phytyl diphosphate biosynthesis in Clostridium botulinum CDC_1436
Subsystem of 1408283.5 (emmamglass/PATHGENN), a genome-scale metabolic model of Clostridium botulinum CDC_1436. It holds 3 reactions and 1 gene.
The model file names no subsystems; reactions are grouped by the subsystem or pathway that their identifiers have in BiGG, VMH, KEGG or MetaCyc, so a group may be only a fragment of its pathway.
The model names genes by KEGG entries, such as mbj:KQ51_00171. These are probably homologs, not this organism's own genes.

1. RXN-7658, EC 1.3.1.-
   NADPH + H+ + Geranylgeranyl diphosphate <=> Dihydrogeranylgeranyl diphosphate + NADP  (cytosol)
   Genes: mbj:KQ51_00171

2. RXN-7659, EC 1.3.1.-
   NADPH + H+ + Dihydrogeranylgeranyl diphosphate <=> NADP + Tetrahydrogeranylgeranyl diphosphate  (cytosol)
   Genes: mbj:KQ51_00171

3. RXN-7660, EC 1.3.1.-
   Tetrahydrogeranylgeranyl diphosphate + NADPH + H+ <=> Phytyl diphosphate + NADP  (cytosol)
   Genes: mbj:KQ51_00171